Alternate Carbon Metabolism in Escherichia coli str. K-12 substr. MG1655
Subsystem of biomass (danielpgp1012/Systems-Biology), a genome-scale metabolic model of Escherichia coli str. K-12 substr. MG1655. It holds 12 reactions and 18 genes.

- Acetaldehyde + H2O + NAD+ => Acetate + 2 H+ + NADH in the cytosol. Aldehyde dehydrogenase (acetaldehyde, NAD) (EC 1.2.1.3, 1.2.1.5), encoded by puuC [b1300].
- Acetaldehyde + H2O + NADP+ => Acetate + 2 H+ + NADPH in the cytosol. Aldehyde dehydrogenase (acetaldehyde, NADP) (EC 1.2.1.-, 1.2.1.4, 1.2.1.5), encoded by aldB [b3588].
- Glycolate + Ubiquinone-8 => Glyoxylate + Ubiquinol-8 in the cytosol. Glycolate oxidase, encoded by glcD [b2979] and glcF [b4467] and glcE [b4468].
- Glycolate + Menaquinone 8 => Glyoxylate + Menaquinol 8 in the cytosol. Glycolate oxidase, encoded by glcD [b2979] and glcF [b4467] and glcE [b4468].
- 2-Demethylmenaquinone 8 + Glycolate => 2-Demethylmenaquinol 8 + Glyoxylate in the cytosol. Glycolate oxidase, encoded by glcD [b2979] and glcF [b4467] and glcE [b4468].
- D-Glucose 1-phosphate <=> D-Glucose 6-phosphate in the cytosol. Phosphoglucomutase (EC 5.4.2.2, 5.4.2.5, 5.4.2.8), encoded by yqaB [b2690] or pgm [b0688].
- 2-Hydroxy-3-oxopropanoate + H+ + NADH <=> (R)-Glycerate + NAD+ in the cytosol. Tartronate semialdehyde reductase (EC 1.1.1, 1.1.1.60), encoded by glxR [b0509] or garR [b3125].
- Dihydroxyacetone + Phosphoenolpyruvate => Dihydroxyacetone phosphate + Pyruvate in the cytosol. Dihydroxyacetone phosphotransferase (EC 2.7.1.121), encoded by dhaK [b1200] and dhaL [b1199] and dhaM [b1198] and ptsH [b2415] and ptsI [b2416].
- Glycerol 3-phosphate + NADP+ <=> Dihydroxyacetone phosphate + H+ + NADPH in the cytosol. Glycerol-3-phosphate dehydrogenase (NADP) (EC 1.1.1.94), encoded by gpsA [b3608].
- Glycerol 3-phosphate + H2O => Glycerol + H+ + Phosphate in the cytosol. Glycerol-3-phosphatase (EC 3.1.3.2, 3.1.3.21), encoded by ybiV [b0822].
- Glycerol + NAD+ => Dihydroxyacetone + H+ + NADH in the cytosol. Glycerol dehydrogenase (EC 1.1.1.6), encoded by gldA [b3945].
- ATP + Glycerol => ADP + Glycerol 3-phosphate in the cytosol. Glycerol kinase (EC 2.7.1.30), encoded by glpK [b3926].